AGORA2 Escherichia coli O104 H4 str 04 8351: Glyoxylate and dicarboxylate metabolism
Organism: Escherichia coli O104 H4 str 04 8351
20 reactions and 41 genes.

- 2-Hydroxy-3-oxoadipate + CO2 <=> 2-Oxoglutarate + glyoxylate + H+ in the cytosol. 2-Hydroxy-3-oxoadipate glyoxylate-lyase (carboxylating), encoded by EUDG_RS17945.
- 2 glyoxylate + H+ => 2-Hydroxy-3-oxopropanoate + CO2 in the cytosol. glyoxalate carboligase (EC 4.1.1.47), encoded by EUDG_RS04005 or WP_001096878.1.
- 3-hydroxypyruvate <=> 2-Hydroxy-3-oxopropanoate in the cytosol. hydroxypyruvate isomerase (EC 5.3.1.22), encoded by EUDG_RS15295 or EUDG_RS04000 or WP_000943556.1.
- 2-Hydroxy-3-oxopropanoate + H+ + NADH => D-glycerate + NAD+ in the cytosol. tartronate semialdehyde reductase irreversible, encoded by (WP_001303675.1 or EUDG_RS12970 or WP_000765839.1 or EUDG_RS03995) or (WP_001303675.1 or EUDG_RS03995 or EUDG_RS12970 or WP_000765839.1).
- ATP + D-glycerate => D-Glycerate 2-phosphate + ADP + H+ in the cytosol. Glycerate Kinase (EC 2.7.1.165, 2.7.1.31), encoded by EUDG_RS21380 or EUDG_RS16725 or WP_000789751.1.
- 2-Hydroxy-3-oxopropanoate + H+ + NADPH <=> D-glycerate + NADP+ in the cytosol. tartronate semialdehyde reductase, NADP (EC 1.1.1.60), encoded by (WP_001303675.1 or WP_000765839.1 or EUDG_RS12970 or EUDG_RS03995) or (WP_001303675.1 or EUDG_RS03995 or EUDG_RS12970 or WP_000765839.1).
- glyoxylate + H2O + NAD+ => 2 H+ + NADH + oxalate(2-) in the cytosol. Glyoxylate Oxidase, encoded by WP_001075711.1 or WP_000153502.1 or WP_000115944.1 or WP_000183978.1.
- CoA + H+ + L-malate <=> Acetyl-CoA + glyoxylate + H2O in the cytosol. Glyoxylate synthase, reversible (EC 2.3.3.9), encoded by 1048265.3.2457_45.peg or 1048265.3.3537_44.peg.
- Formate + NAD+ => CO2 + NADH in the cytosol. Formate Dehydrogenase (EC 1.2.1.2), encoded by EUDG_RS22425 or (EUDG_RS22435 or EUDG_RS22440) or EUDG_RS22430 or EUDG_RS22300 or (EUDG_RS09095 or EUDG_RS09090) or EUDG_RS09105 or EUDG_RS09100 or EUDG_RS09085.
- glycolaldehyde + H2O + NAD+ <=> glycolate + 2 H+ + NADH in the cytosol. Glycolaldehyde dehydrogenase (EC 1.2.1.21), encoded by EUDG_RS22705.
- glycolate + O2 => glyoxylate + Hydrogen peroxide in the cytosol. Glycolate oxidase (EC 1.1.3.15), encoded by WP_000026117.1 or (unknown gene and EUDG_RS13685).
- glycolate + Ubiquinone-8 => glyoxylate + Ubiquinol-8 in the cytosol. Glycolate oxidase (EC 1.1.3.15), encoded by EUDG_RS13690 and EUDG_RS13685 and EUDG_RS13695.
- glycolate + Menaquinone 8 => glyoxylate + Menaquinol 8 in the cytosol. Glycolate oxidase (EC 1.1.3.15), encoded by EUDG_RS13685 and EUDG_RS13695 and EUDG_RS13690.
- 2-Demethylmenaquinone 8 + glycolate => 2-Demethylmenaquinol 8 + glyoxylate in the cytosol. Glycolate oxidase (EC 1.1.3.15), encoded by EUDG_RS13685 and EUDG_RS13695 and EUDG_RS13690.
- H+ + (S)-lactaldehyde + NADH <=> (S)-propane-1,2-diol + NAD+ in the cytosol. lacaldehyde reductase (S-propane-1,2-diol forming) (EC 1.1.1.77), encoded by (EUDG_RS14975 or WP_000013588.1) or (EUDG_RS14975 or WP_000013588.1).
- 2-phosphonatoglycolate(3-) + H2O => glycolate + phosphate in the cytosol. Phosphoglycolate Phosphatase (EC 3.1.3.18), encoded by WP_000032688.1 or EUDG_RS11785.
- H+ + L-tartrate => CO2 + D-glycerate in the cytosol. (R,R)-tartrate carboxy-lyase (D-glycerate-forming), irreversible, encoded by EUDG_RS20560 and EUDG_RS20560.
- L-tartrate => H2O + Oxaloacetate in the cytosol. L(+)-tartrate dehydratase (EC 4.2.1.32), encoded by EUDG_RS13275 or EUDG_RS13280.
- NAD+ + L-tartrate <=> H+ + NADH + Oxaloglycolate in the cytosol. tartrate dehydrogenase (EC 1.1.1.93), encoded by (EUDG_RS20560 and EUDG_RS20560) or EUDG_RS20560.
- NAD+ + meso-Tartrate <=> H+ + NADH + Oxaloglycolate in the cytosol. meso-Tartaric acid:NAD+ oxidoreductase (EC 1.1.1.93), encoded by (EUDG_RS20560 and EUDG_RS20560) or EUDG_RS20560.